AGORA 1.03 Streptococcus infantarius subsp. infantarius ATCC BAA-102: Unassigned
Organism: Streptococcus infantarius subsp. infantarius ATCC BAA-102
3 reactions and 2 genes.

reaction | equation | compartment | EC | gene rule | PMID
r0339: ATP:(R)-Glycerate 3-Phosphotransferase Ec:2.7.1.31 | ATP + D-glycerate => 3-Phospho-D-glycerate + ADP + H+ | cytosol | - | 471872.6.peg.1479 | -
r0422: Isocitrate:NADP+ Oxidoreductase (Decarboxylating) Ec:1.1.1.42 | Isocitrate + NADP+ <=> oxalatosuccinate(3-) + H+ + NADPH | cytosol | 1.1.1.42 | 471872.6.peg.1193 | -
r0082: Oxalosuccinate:NADP+ Oxidoreductase (Decarboxylating) Ec:1.1.1.42 | oxalatosuccinate(3-) + H+ => 2-Oxoglutarate + CO2 | cytosol | 1.1.1.42 | 471872.6.peg.1193 | -

Genes: 471872.6.peg.1193, 471872.6.peg.1479